Pyrimidine metabolism in Gardnerella vaginalis ATCC 14018 = JCM 11026
Subsystem of 585528.6 (emmamglass/bacterialvaginosis_interactions), a genome-scale metabolic model of Gardnerella vaginalis ATCC 14018 = JCM 11026. It holds 32 reactions and 31 genes.
The model file names no subsystems; reactions are grouped by the subsystem or pathway that their identifiers have in BiGG, VMH, KEGG or MetaCyc, so a group may be only a fragment of its pathway.
Identifiers like bih:BIP78_1623 are KEGG genes, often of other species, which seem to stand in for this genome's matching genes.

reaction | equation | compartment | EC | gene rule | PMID
5'-Nucleotidase (Dcmp) | dCMP + H2O → Deoxycytidine + Phosphate | cytosol | 3.1.3.-, 3.1.3.5 | bih:BIP78_1623 | -
Cytidine-5'-Monophosphate Phosphohydrolase | CMP + H2O → Cytidine + Phosphate | cytosol | 3.1.3.5, 3.1.3.91 | bih:BIP78_1623 | -
OPRT | Orotidylic acid + PPi + H+ ⇌ PRPP + Orotate | cytosol | 2.4.2.10 | bla:BLA_0674 or gvg:HMPREF0421_20753 | -
UMP diphosphorylase | Uracil + PRPP → PPi + H+ + UMP | cytosol | 2.4.2.9 | gvg:HMPREF0421_20089 | -
Rxnqt-4150 | UMP + H2O → Uridine + Phosphate | cytosol | 3.1.3.5 | bih:BIP78_1623 | -
Ump Kinase | ATP + H+ + UMP ⇌ ADP + UDP | cytosol | 2.7.4.14, 2.7.4.22, 2.7.4.4 | gvg:HMPREF0421_20809 or ske:Sked_19860 | -
(S)-dihydroorotate:quinone oxidoreductase | Chinone + S-Dihydroorotate ⇌ Quinol + Orotate | cytosol | 1.3.5.2 | gvg:HMPREF0421_20395 | -
(S)-Dihydroorotate:Nad+ Oxidoreductase | NAD + S-Dihydroorotate ⇌ NADH + H+ + Orotate | cytosol | 1.3.1.14, 1.3.3.2 | gvg:HMPREF0421_20752 | -
ATP:pseudouridine 5'-phosphotransferase | Pseudouridine + ATP ⇌ Pseudouridine 5'-phosphate + ADP + H+ | cytosol | 2.7.1.83 | gvg:HMPREF0421_21148 | -
Cytidylate Kinase | ATP + CMP + H+ ⇌ ADP + CDP | cytosol | 2.7.4.14, 2.7.4.25 | ske:Sked_19860 | -
2'-Deoxycytidine diphosphate:oxidized-thioredoxin 2'-oxidoreductase | CDP + trdrd ⇌ dCDP + H2O + trdox | cytosol | 1.17.4.1 | gvg:HMPREF0421_21333 or gvg:HMPREF0421_21332 | -
Cytidylate Kinase | ATP + H+ + dCMP ⇌ ADP + dCDP | cytosol | 2.7.4.14, 2.7.4.25 | ske:Sked_19860 | -
Thioredoxin Reductase (Nadph) | trdox + NADPH + H+ ⇌ trdrd + NADP | cytosol | 1.6.4.5, 1.8.1.9 | cmr:Cycma_1744 or tsm:ASU32_13775 or tvo:TVG1183005 or gvg:HMPREF0421_20118 | -
2'-Deoxyuridine 5'-diphosphate:oxidized-thioredoxin | UDP + trdrd ⇌ dUDP + H2O + trdox | cytosol | 1.17.4.1 | gvg:HMPREF0421_21333 or gvg:HMPREF0421_21332 | -
ATP:dUMP phosphotransferase | ATP + H+ + dUMP ⇌ ADP + dUDP | cytosol | 2.7.4.4, 2.7.4.9 | gvg:HMPREF0421_20269 | -
Atp:Dudp Phosphotransferase | ATP + dUDP ⇌ ADP + dUTP | cytosol | 2.7.4.6 | - | -
Dutp Pyrophosphatase | dUTP + H2O → PPi + 2 H+ + dUMP | cytosol | 3.6.1.19, 3.6.1.23 | cst:CLOST_0588 or hadh:FRZ61_49710 or gvg:HMPREF0421_20624 or gvg:HMPREF0421_20398 | -
5'-Nucleotidase (Dump) | dUMP + H2O → Deoxyuridine + Phosphate | cytosol | 3.1.3.5 | bih:BIP78_1623 | -
5,10-Methylenetetrahydrofolate:dUMP C-methyltransferase | 5-10-Methylenetetrahydrofolate + dUMP → Dihydrofolate + dTMP | cytosol | 2.1.1.45 | gvg:HMPREF0421_20547 | -
5'-nucleotidase (dTMP) | dTMP + H2O → Thymidine + Phosphate | cytosol | 3.1.3.35, 3.1.3.5 | bih:BIP78_1623 | -
Thymidylate Kinase | ATP + H+ + dTMP ⇌ dTDP + ADP | cytosol | 2.7.4.12, 2.7.4.13, 2.7.4.9 | gvg:HMPREF0421_20269 | -
Atp:Dtdp Phosphotransferase | ATP + dTDP ⇌ TTP + ADP | cytosol | 2.7.4.6 | - | -
Dctp Deaminase | dCTP + H2O + H+ ⇌ NH3 + dUTP | cytosol | 3.5.4.13 | gvg:HMPREF0421_20194 | -
CARBPSYN-RXN | H2O + 2 ATP + L-Glutamine + H2CO3 → 2 ADP + Phosphate + L-Glutamate + 2 H+ + Carbamoylphosphate | cytosol | 6.3.5.5 | gvg:HMPREF0421_20758 or haxi:HAALTHF_04080n or gvg:HMPREF0421_20757 | -
ASPCARBTRANS-RXN | Carbamoylphosphate + L-Aspartate → Phosphate + H+ + N-Carbamoyl-L-aspartate | cytosol | 2.1.3.2 | gvg:HMPREF0421_20748 | -
Dihydroorotase | N-Carbamoyl-L-aspartate + H+ ⇌ S-Dihydroorotate + H2O | cytosol | 3.5.2.3 | gvg:HMPREF0421_20749 | -
ODCase | H+ + Orotidylic acid → CO2 + UMP | cytosol | 4.1.1.23 | gvg:HMPREF0421_20759 | -
P1,P4-Bis(5'-Uridyl)-Tetraphosphate Uridylohydrolase | UppppU + H2O → UTP + H+ + UMP | cytosol | 3.6.1.17 | pas:Pars_2202 | -
CTP synthase | L-Glutamine + UTP + H2O + ATP → L-Glutamate + CTP + ADP + Phosphate + 2 H+ | cytosol | 6.3.4.2 | gvg:HMPREF0421_21084 | -
CTP aminohydrolase | H2O + CTP + H+ ⇌ NH3 + UTP | cytosol | 3.5.4.13 | gvg:HMPREF0421_20194 | -
Utp:Ammonia Ligase (Adp-Forming) | ATP + NH3 + UTP → ADP + Phosphate + CTP + 2 H+ | cytosol | 6.3.4.2 | gvg:HMPREF0421_21084 | -
Cytidine-5'-Monophosphate Phosphoribohydrolase | H2O + CMP ⇌ Cytosine + alpha-D-Ribose 5-phosphate | cytosol | 3.2.2.10 | prag:EKN56_03970 | -